Tryptophan metabolism in Blautia nov ERR2221265
Subsystem of AGORA2 Blautia nov ERR2221265, a genome-scale metabolic model of Blautia nov ERR2221265, version 2.01. It holds 8 reactions and 7 genes.

1. anthranilate synthase, EC 4.1.3.27
   chorismate + L-glutamine → anthranilate + L-glutamate + H+ + Pyruvate  (cytosol)
   Genes: ERR2221265.contigs.RAST.CDS.692 and ERR2221265.contigs.RAST.CDS.693

2. anthranilate phosphoribosyltransferase, EC 2.4.2.18
   anthranilate + 5-Phospho-alpha-D-ribose 1-diphosphate → Diphosphate + N-(5-Phospho-D-ribosyl)anthranilate  (cytosol)
   Genes: ERR2221265.contigs.RAST.CDS.694

3. phosphoribosylanthranilate isomerase, EC 5.3.1.24
   N-(5-Phospho-D-ribosyl)anthranilate ⇌ 1-(2-Carboxyphenylamino)-1-deoxy-D-ribulose 5-phosphate  (cytosol)
   Genes: ERR2221265.contigs.RAST.CDS.696

4. indole-3-glycerol-phosphate synthase, EC 4.1.1.48
   1-(2-Carboxyphenylamino)-1-deoxy-D-ribulose 5-phosphate + H+ → C-(3-Indolyl)-glycerol 3-phosphate + CO2 + H2O  (cytosol)
   Genes: ERR2221265.contigs.RAST.CDS.695

5. tryptophan synthase (indoleglycerol phosphate), EC 4.2.1.20
   C-(3-Indolyl)-glycerol 3-phosphate + L-serine → Glyceraldehyde 3-phosphate + H2O + L-tryptophan  (cytosol)
   Genes: ERR2221265.contigs.RAST.CDS.697 and ERR2221265.contigs.RAST.CDS.698

6. (1S,2R)-1-C-(indol-3-yl)glycerol 3-phosphate, EC 4.2.1.20
   C-(3-Indolyl)-glycerol 3-phosphate ⇌ Glyceraldehyde 3-phosphate + Indole  (cytosol)
   Genes: ERR2221265.contigs.RAST.CDS.697 and ERR2221265.contigs.RAST.CDS.698

7. tryptophan synthase (indole), EC 4.2.1.122, 4.2.1.20
   Indole + L-serine → H2O + L-tryptophan  (cytosol)
   Genes: ERR2221265.contigs.RAST.CDS.697 and ERR2221265.contigs.RAST.CDS.698

8. anthranilate synthase 2, EC 4.1.3.27
   chorismate + Ammonium → anthranilate + H2O + H+ + Pyruvate  (cytosol)
   Genes: ERR2221265.contigs.RAST.CDS.692 and ERR2221265.contigs.RAST.CDS.693